One subsystem of Lactobacillus reuteri strain 117n (Tjmoutinho/Lactobacillus), a genome-scale metabolic model of Limosilactobacillus reuteri: 6 reactions and 3 genes.
The model file names no subsystems; reactions are grouped by the subsystem or pathway that their identifiers have in BiGG, VMH, KEGG or MetaCyc, so a group may be only a fragment of its pathway.

1. chenodeoxycholoyltaurine amidohydrolase, EC 3.5.1.24, 3.5.1.74
   H2O + Taurochenodeoxycholate <=> Taurine + Chenodiol  (cytosol)
   Genes: 1598_._328_._peg_._1338 or 1598_._328_._peg_._317

2. Taurocholate amidohydrolase, EC 3.5.1.24
   H2O + Taurocholate <=> Taurine + Cholate  (cytosol)
   Genes: 1598_._328_._peg_._1338 or 1598_._328_._peg_._317

3. Glycocholate amidohydrolase, EC 3.5.1.24
   H2O + Glycocholate <=> Glycine + Cholate  (cytosol)
   Genes: 1598_._328_._peg_._1338 or 1598_._328_._peg_._317

4. Glycochenodeoxycholate amidohydrolase, EC 3.5.1.24
   H2O + Glycochenodeoxycholate <=> Glycine + Chenodiol  (cytosol)
   Genes: 1598_._328_._peg_._1338 or 1598_._328_._peg_._317

5. 3alpha,7alpha,12alpha,24-tetrahydroxy-5beta-cholestanoyl-CoA:NAD+ oxidoreductase, EC 1.1.1.35
   NAD + 3alpha,7alpha,12alpha,24-Tetrahydroxy-5beta-cholestanoyl-CoA <=> NADH + H+ + 3alpha,7alpha,12alpha-Trihydroxy-5beta-24-oxocholestanoyl-CoA  (cytosol)
   Genes: 1598_._328_._peg_._96

6. 3alpha,7alpha,24-trihydroxy-5beta-cholestanoyl-CoA:NAD+ oxidoreductase, EC 1.1.1.35
   NAD + 3alpha,7alpha,24-Trihydroxy-5beta-cholestanoyl-CoA <=> NADH + H+ + 3alpha,7alpha-Dihydroxy-5beta-24-oxocholestanoyl-CoA  (cytosol)
   Genes: 1598_._328_._peg_._96

Subsystem: Primary bile acid biosynthesis